A KEGG organism pathway
Organism: Clostridium beijerinckii NCIMB 8052 (Prokaryotes > Bacteria > Clostridia > Clostridium) (part 2 of 7)
Derived from the reference map by orthology, which does not show that the pathway is active here.

## Reaction sequence 11
(1) D-Fructose 6-phosphate <=> D-Glucosamine 6-phosphate. L-Glutamine + D-Fructose 6-phosphate <=> L-Glutamate + D-Glucosamine 6-phosphate (R00768, EC 2.6.1.16). Catalysed by glutamine---fructose-6-phosphate transaminase (isomerizing): Cbei_0246.
(2) D-Glucosamine 6-phosphate <=> alpha-D-Glucosamine 1-phosphate. alpha-D-Glucosamine 1-phosphate <=> D-Glucosamine 6-phosphate (R02060, EC 5.4.2.10). Catalysed by phosphoglucosamine mutase: Cbei_0210.
(3) alpha-D-Glucosamine 1-phosphate <=> N-Acetyl-alpha-D-glucosamine 1-phosphate. Acetyl-CoA + alpha-D-Glucosamine 1-phosphate <=> CoA + N-Acetyl-alpha-D-glucosamine 1-phosphate (R05332, EC 2.3.1.157). Catalysed by bifunctional UDP-N-acetylglucosamine pyrophosphorylase / glucosamine-1-phosphate N-acetyltransferase: Cbei_0081.
(4) N-Acetyl-alpha-D-glucosamine 1-phosphate <=> UDP-N-acetyl-alpha-D-glucosamine. UTP + N-Acetyl-alpha-D-glucosamine 1-phosphate <=> Diphosphate + UDP-N-acetyl-alpha-D-glucosamine (R00416, EC 2.7.7.23). Catalysed by bifunctional UDP-N-acetylglucosamine pyrophosphorylase / glucosamine-1-phosphate N-acetyltransferase: Cbei_0081.
(5) UDP-N-acetyl-alpha-D-glucosamine <=> UDP-N-acetyl-3-(1-carboxyvinyl)-D-glucosamine. Phosphoenolpyruvate + UDP-N-acetyl-alpha-D-glucosamine <=> UDP-N-acetyl-3-(1-carboxyvinyl)-D-glucosamine + Orthophosphate (R00660, EC 2.5.1.7). Catalysed by UDP-N-acetylglucosamine 1-carboxyvinyltransferase: Cbei_0421, Cbei_5062.
(6) UDP-N-acetyl-3-(1-carboxyvinyl)-D-glucosamine <=> UDP-N-acetylmuramate. UDP-N-acetylmuramate + NAD+ <=> UDP-N-acetyl-3-(1-carboxyvinyl)-D-glucosamine + NADH + H+ (R03191, EC 1.3.1.98). Catalysed by UDP-N-acetylmuramate dehydrogenase: Cbei_4858. Alternatively: UDP-N-acetylmuramate + NADP+ <=> UDP-N-acetyl-3-(1-carboxyvinyl)-D-glucosamine + NADPH + H+ (R03192, EC 1.3.1.98). Catalysed by UDP-N-acetylmuramate dehydrogenase: Cbei_4858.

## Reaction sequence 12
(1) Chorismate <=> Anthranilate. Chorismate + Ammonia <=> Anthranilate + Pyruvate + H2O (R00985, EC 4.1.3.27). Catalysed by anthranilate synthase component I: Cbei_1749; anthranilate synthase component II: Cbei_1750. Alternatively: Chorismate + L-Glutamine <=> Anthranilate + Pyruvate + L-Glutamate (R00986, EC 4.1.3.27). Catalysed by anthranilate synthase component I: Cbei_1749; anthranilate synthase component II: Cbei_1750.
(2) Anthranilate <=> N-(5-Phospho-D-ribosyl)anthranilate. N-(5-Phospho-D-ribosyl)anthranilate + Diphosphate <=> Anthranilate + 5-Phospho-alpha-D-ribose 1-diphosphate (R01073, EC 2.4.2.18). Catalysed by anthranilate phosphoribosyltransferase: Cbei_1751.
(3) N-(5-Phospho-D-ribosyl)anthranilate <=> 1-(2-Carboxyphenylamino)-1-deoxy-D-ribulose 5-phosphate (R03509, EC 5.3.1.24). Catalysed by phosphoribosylanthranilate isomerase: Cbei_1753.
(4) 1-(2-Carboxyphenylamino)-1-deoxy-D-ribulose 5-phosphate <=> Indoleglycerol phosphate. 1-(2-Carboxyphenylamino)-1-deoxy-D-ribulose 5-phosphate <=> Indoleglycerol phosphate + CO2 + H2O (R03508, EC 4.1.1.48). Catalysed by indole-3-glycerol phosphate synthase: Cbei_1752.
(5) Indoleglycerol phosphate <=> L-Tryptophan. L-Serine + Indoleglycerol phosphate <=> L-Tryptophan + D-Glyceraldehyde 3-phosphate + H2O (R02722, EC 4.2.1.20). Catalysed by tryptophan synthase alpha chain: Cbei_1755; tryptophan synthase beta chain: Cbei_1754.

## Reaction sequence 13
(1) L-Glutamine <=> Carbamoyl phosphate. 2 ATP + L-Glutamine + HCO3- + H2O <=> 2 ADP + Orthophosphate + L-Glutamate + Carbamoyl phosphate (R00575, EC 6.3.5.5). Catalysed by carbamoyl-phosphate synthase large subunit: Cbei_0029; carbamoyl-phosphate synthase small subunit: Cbei_0028.
(2) Carbamoyl phosphate <=> N-Carbamoyl-L-aspartate. Carbamoyl phosphate + L-Aspartate <=> Orthophosphate + N-Carbamoyl-L-aspartate (R01397, EC 2.1.3.2). Catalysed by aspartate carbamoyltransferase catalytic subunit: Cbei_1000; aspartate carbamoyltransferase regulatory subunit: Cbei_1001.
(3) N-Carbamoyl-L-aspartate <=> (S)-Dihydroorotate. (S)-Dihydroorotate + H2O <=> N-Carbamoyl-L-aspartate (R01993, EC 3.5.2.3). Catalysed by dihydroorotase: Cbei_1002.
(4) (S)-Dihydroorotate <=> Orotate. (S)-Dihydroorotate + NAD+ <=> Orotate + H+ + NADH (R01869, EC 1.3.1.14). Catalysed by dihydroorotate dehydrogenase electron transfer subunit: Cbei_1004; dihydroorotate dehydrogenase (NAD+) catalytic subunit: Cbei_1005.
(5) Orotate + 5-Phospho-alpha-D-ribose 1-diphosphate <=> Orotidine 5'-phosphate. Orotidine 5'-phosphate + Diphosphate <=> Orotate + 5-Phospho-alpha-D-ribose 1-diphosphate (R01870, EC 2.4.2.10). Catalysed by orotate phosphoribosyltransferase: Cbei_1006.
(6) Orotidine 5'-phosphate <=> UMP. Orotidine 5'-phosphate <=> UMP + CO2 (R00965, EC 4.1.1.23). Catalysed by orotidine-5'-phosphate decarboxylase: Cbei_1003.

## Reaction sequence 14
(1) UDP <=> dUDP. Reaction R02018 (Cbei_0194, Cbei_0195), as in step 7 of reaction sequence 9.
(2) dUDP <=> dUTP. Reaction R02331 (Cbei_4232), as in step 8 of reaction sequence 9.
(3) dUTP <=> dUMP. dUTP + H2O <=> dUMP + Diphosphate (R02100, EC 3.6.1.23). Catalysed by dUTP diphosphatase: Cbei_0656.
(4) dUMP <=> dTMP. dUMP + 5,10-Methylenetetrahydrofolate <=> Dihydrofolate + dTMP (R02101, EC 2.1.1.45). Catalysed by thymidylate synthase: Cbei_4952.
(5) dTMP <=> dTDP. ATP + dTMP <=> ADP + dTDP (R02094, EC 2.7.4.9). Catalysed by dTMP kinase: Cbei_0113.
(6) dTDP <=> dTTP. ATP + dTDP <=> ADP + dTTP (R02093, EC 2.7.4.6). Catalysed by nucleoside-diphosphate kinase: Cbei_4232.

## Reaction sequence 15
(1) L-Glutamate <=> N-Acetyl-L-glutamate. Acetyl-CoA + L-Glutamate <=> CoA + N-Acetyl-L-glutamate (R00259, EC 2.3.1.1). Catalysed by glutamate N-acetyltransferase / amino-acid N-acetyltransferase: Cbei_4518; N-acetylglutamate synthase: Cbei_2911.
(2) N-Acetyl-L-glutamate <=> N-Acetyl-L-glutamate 5-phosphate. ATP + N-Acetyl-L-glutamate <=> ADP + N-Acetyl-L-glutamate 5-phosphate (R02649, EC 2.7.2.8). Catalysed by acetylglutamate kinase: Cbei_4519.
(3) N-Acetyl-L-glutamate 5-phosphate <=> N-Acetyl-L-glutamate 5-semialdehyde. N-Acetyl-L-glutamate 5-semialdehyde + Orthophosphate + NADP+ <=> N-Acetyl-L-glutamate 5-phosphate + NADPH + H+ (R03443, EC 1.2.1.38). Catalysed by N-acetyl-gamma-glutamyl-phosphate reductase: Cbei_4517.
(4) N-Acetyl-L-glutamate 5-semialdehyde <=> N-Acetylornithine. N-Acetylornithine + 2-Oxoglutarate <=> N-Acetyl-L-glutamate 5-semialdehyde + L-Glutamate (R02283, EC 2.6.1.11). Catalysed by acetylornithine/N-succinyldiaminopimelate aminotransferase: Cbei_4520.
(5) N-Acetylornithine <=> L-Ornithine. N-Acetylornithine + L-Glutamate <=> L-Ornithine + N-Acetyl-L-glutamate (R02282, EC 2.3.1.35). Catalysed by glutamate N-acetyltransferase / amino-acid N-acetyltransferase: Cbei_4518.

## Reaction sequence 16
(1) IMP <=> Xanthosine 5'-phosphate. IMP + NAD+ + H2O <=> Xanthosine 5'-phosphate + NADH + H+ (R01130, EC 1.1.1.205). Catalysed by IMP dehydrogenase: Cbei_0331, Cbei_2114.
(2) Xanthosine 5'-phosphate <=> GMP. ATP + Xanthosine 5'-phosphate + Ammonia <=> AMP + Diphosphate + GMP (R01230, EC 6.3.5.2). Catalysed by GMP synthase (glutamine-hydrolysing): Cbei_0332. Alternatively: ATP + Xanthosine 5'-phosphate + L-Glutamine + H2O <=> AMP + Diphosphate + GMP + L-Glutamate (R01231, EC 6.3.5.2). Catalysed by GMP synthase (glutamine-hydrolysing): Cbei_0332.
(3) GMP <=> GDP. ATP + GMP <=> ADP + GDP (R00332, EC 2.7.4.8). Catalysed by guanylate kinase: Cbei_1141.
(4) GDP <=> GTP. ATP + GDP <=> ADP + GTP (R00330, EC 2.7.4.6). Catalysed by nucleoside-diphosphate kinase: Cbei_4232.

## Reaction sequence 17
(1) UMP <=> UDP. ATP + UMP <=> ADP + UDP (R00158, EC 2.7.4.22). Catalysed by uridylate kinase: Cbei_1190.
(2) UDP <=> UTP. ATP + UDP <=> ADP + UTP (R00156, EC 2.7.4.6). Catalysed by nucleoside-diphosphate kinase: Cbei_4232.
(3) UTP <=> CTP. ATP + UTP + Ammonia <=> ADP + Orthophosphate + CTP (R00571, EC 6.3.4.2). Catalysed by CTP synthase: Cbei_0398. Alternatively: ATP + UTP + L-Glutamine + H2O <=> ADP + Orthophosphate + CTP + L-Glutamate (R00573, EC 6.3.4.2). Catalysed by CTP synthase: Cbei_0398.
(4) CTP <=> CDP. ATP + CDP <=> ADP + CTP (R00570, EC 2.7.4.6). Catalysed by nucleoside-diphosphate kinase: Cbei_4232.

## Reaction sequence 18
(1) D-Glucuronate <=> D-Fructuronate (R01482, EC 5.3.1.12). Catalysed by glucuronate isomerase: Cbei_1832, Cbei_4082, Cbei_4657.
(2) D-Fructuronate <=> D-Mannonate. D-Mannonate + NAD+ <=> D-Fructuronate + NADH + H+ (R02454, EC 1.1.1.57). Catalysed by fructuronate reductase: Cbei_4083, Cbei_4658.
(3) D-Mannonate <=> 2-Dehydro-3-deoxy-D-gluconate. D-Mannonate <=> 2-Dehydro-3-deoxy-D-gluconate + H2O (R05606, EC 4.2.1.8). Catalysed by mannonate dehydratase: Cbei_2200, Cbei_4084, Cbei_4659; mannonate dehydratase: Cbei_4837.
(4) 2-Dehydro-3-deoxy-D-gluconate <=> 2-Dehydro-3-deoxy-6-phospho-D-gluconate. ATP + 2-Dehydro-3-deoxy-D-gluconate <=> ADP + 2-Dehydro-3-deoxy-6-phospho-D-gluconate (R01541, EC 2.7.1.45). Catalysed by 2-dehydro-3-deoxygluconokinase: Cbei_0461, Cbei_1837, Cbei_4648.
(5) 2-Dehydro-3-deoxy-6-phospho-D-gluconate <=> Pyruvate + D-Glyceraldehyde 3-phosphate. 2-Dehydro-3-deoxy-6-phospho-D-gluconate <=> D-Glyceraldehyde 3-phosphate + Pyruvate (R05605, EC 4.1.2.14). Catalysed by 2-dehydro-3-deoxyphosphogluconate aldolase / (4S)-4-hydroxy-2-oxoglutarate aldolase: Cbei_0462, Cbei_1836, Cbei_2201.

## Reaction sequence 19
(1) L-Aspartate <=> Iminoaspartate. L-Aspartate + Oxygen <=> Iminoaspartate + Hydrogen peroxide (R00481, EC 1.4.3.16). Catalysed by L-aspartate oxidase: Cbei_0793.
(2) Iminoaspartate <=> Quinolinate. Quinolinate + 2 H2O + Orthophosphate <=> Iminoaspartate + Glycerone phosphate (R04292, EC 2.5.1.72). Catalysed by quinolinate synthase: Cbei_0792.
(3) Quinolinate <=> Nicotinate D-ribonucleotide. Nicotinate D-ribonucleotide + Diphosphate + CO2 <=> Quinolinate + 5-Phospho-alpha-D-ribose 1-diphosphate (R03348, EC 2.4.2.19). Catalysed by nicotinate-nucleotide pyrophosphorylase (carboxylating): Cbei_0794.
(4) Nicotinate D-ribonucleotide <=> Deamino-NAD+. ATP + Nicotinate D-ribonucleotide <=> Diphosphate + Deamino-NAD+ (R03005, EC 2.7.7.18). Catalysed by nicotinate-nucleotide adenylyltransferase: Cbei_0513.
(5) Deamino-NAD+ <=> NAD+. ATP + Deamino-NAD+ + L-Glutamine + H2O <=> AMP + Diphosphate + NAD+ + L-Glutamate (R00257, EC 6.3.5.1). Catalysed by NAD+ synthase (glutamine-hydrolysing): Cbei_1044.

## Reaction sequence 20
(1) L-Valine <=> 3-Methyl-2-oxobutanoic acid. Reaction R01214 (Cbei_1043, Cbei_4313), as in step 5 of reaction sequence 3.
(2) 3-Methyl-2-oxobutanoic acid <=> 2-Dehydropantoate. 5,10-Methylenetetrahydrofolate + 3-Methyl-2-oxobutanoic acid + H2O <=> Tetrahydrofolate + 2-Dehydropantoate (R01226, EC 2.1.2.11). Catalysed by 3-methyl-2-oxobutanoate hydroxymethyltransferase: Cbei_2610.
(3) 2-Dehydropantoate <=> (R)-Pantoate. (R)-Pantoate + NADP+ <=> 2-Dehydropantoate + NADPH + H+ (R02472, EC 1.1.1.169). Catalysed by 2-dehydropantoate 2-reductase: Cbei_1233, Cbei_1960, Cbei_3592.
(4) New starting compound: L-Aspartate <=> beta-Alanine. L-Aspartate <=> beta-Alanine + CO2 (R00489, EC 4.1.1.11). Catalysed by aspartate 1-decarboxylase: Cbei_2608.
(5) (R)-Pantoate + beta-Alanine <=> Pantothenate. ATP + (R)-Pantoate + beta-Alanine <=> AMP + Diphosphate + Pantothenate (R02473, EC 6.3.2.1). Catalysed by pantoate--beta-alanine ligase: Cbei_2609.

## Reaction sequence 21
(1) D-Fructose 6-phosphate + D-Glyceraldehyde 3-phosphate <=> D-Erythrose 4-phosphate + D-Xylulose 5-phosphate (R01067, EC 2.2.1.1). Catalysed by transketolase: Cbei_0224, Cbei_0225, Cbei_0532, Cbei_0545, Cbei_0546, Cbei_2387, Cbei_4453, Cbei_4644, Cbei_4870, Cbei_4871.
(2) D-Erythrose 4-phosphate + D-Fructose 6-phosphate <=> Sedoheptulose 7-phosphate + D-Glyceraldehyde 3-phosphate. Sedoheptulose 7-phosphate + D-Glyceraldehyde 3-phosphate <=> D-Erythrose 4-phosphate + D-Fructose 6-phosphate (R08575, EC 2.2.1.2). Catalysed by transaldolase: Cbei_2386, Cbei_2742, Cbei_4454, Cbei_4645.
(3) Sedoheptulose 7-phosphate + D-Glyceraldehyde 3-phosphate <=> D-Ribose 5-phosphate + D-Xylulose 5-phosphate (R01641, EC 2.2.1.1). Catalysed by transketolase: Cbei_0224, Cbei_0225, Cbei_0532, Cbei_0545, Cbei_0546, Cbei_2387, Cbei_4453, Cbei_4644, Cbei_4870, Cbei_4871.
(4) D-Xylulose 5-phosphate <=> D-Ribulose 5-phosphate. D-Ribulose 5-phosphate <=> D-Xylulose 5-phosphate (R01529, EC 5.1.3.1). Catalysed by ribulose-phosphate 3-epimerase: Cbei_0226, Cbei_0529, Cbei_0547, Cbei_1153.
(5) D-Ribulose 5-phosphate <=> D-Ribose 5-phosphate. D-Ribose 5-phosphate <=> D-Ribulose 5-phosphate (R01056, EC 5.3.1.6). Catalysed by ribose 5-phosphate isomerase A: Cbei_0761, Cbei_2367; ribose 5-phosphate isomerase B: Cbei_0227, Cbei_0407, Cbei_0548.

## Reaction sequence 22
(1) Pantothenate <=> D-4'-Phosphopantothenate. ATP + Pantothenate <=> ADP + D-4'-Phosphopantothenate (R03018, EC 2.7.1.33). Catalysed by type III pantothenate kinase: Cbei_0102.
(2) D-4'-Phosphopantothenate <=> (R)-4'-Phosphopantothenoyl-L-cysteine. CTP + D-4'-Phosphopantothenate + L-Cysteine <=> CMP + Diphosphate + (R)-4'-Phosphopantothenoyl-L-cysteine (R04231, EC 6.3.2.5). Catalysed by phosphopantothenoylcysteine decarboxylase / phosphopantothenate---cysteine ligase: Cbei_1143.
(3) (R)-4'-Phosphopantothenoyl-L-cysteine <=> Pantetheine 4'-phosphate. (R)-4'-Phosphopantothenoyl-L-cysteine <=> Pantetheine 4'-phosphate + CO2 (R03269, EC 4.1.1.36). Catalysed by phosphopantothenoylcysteine decarboxylase / phosphopantothenate---cysteine ligase: Cbei_1143.
(4) Pantetheine 4'-phosphate <=> Dephospho-CoA. ATP + Pantetheine 4'-phosphate <=> Diphosphate + Dephospho-CoA (R03035, EC 2.7.7.3). Catalysed by pantetheine-phosphate adenylyltransferase: Cbei_1160.
(5) Dephospho-CoA <=> CoA. ATP + Dephospho-CoA <=> ADP + CoA (R00130, EC 2.7.1.24). Catalysed by dephospho-CoA kinase: Cbei_0802.

## Reaction sequence 23
(1) D-Galacturonate <=> D-Tagaturonate (R01983, EC 5.3.1.12). Catalysed by glucuronate isomerase: Cbei_1832, Cbei_4082, Cbei_4657.
(2) D-Tagaturonate <=> D-Altronate. D-Altronate + NAD+ <=> D-Tagaturonate + NADH + H+ (R02555, EC 1.1.1.58). Catalysed by tagaturonate reductase: Cbei_1833, Cbei_1838.
(3) D-Altronate <=> 2-Dehydro-3-deoxy-D-gluconate. D-Altronate <=> 2-Dehydro-3-deoxy-D-gluconate + H2O (R01540, EC 4.2.1.7). Catalysed by altronate hydrolase: Cbei_1839.
(4) 2-Dehydro-3-deoxy-D-gluconate <=> 2-Dehydro-3-deoxy-6-phospho-D-gluconate. Reaction R01541 (Cbei_0461, Cbei_1837, Cbei_4648), as in step 4 of reaction sequence 18.
(5) 2-Dehydro-3-deoxy-6-phospho-D-gluconate <=> Pyruvate + D-Glyceraldehyde 3-phosphate. Reaction R05605 (Cbei_0462, Cbei_1836, Cbei_2201), as in step 5 of reaction sequence 18.

## Reaction sequence 24
(1) UDP-N-acetyl-alpha-D-glucosamine <=> UDP-N-acetyl-2-amino-2-deoxy-D-glucuronate. UDP-N-acetyl-alpha-D-glucosamine + 2 NAD+ + H2O <=> UDP-N-acetyl-2-amino-2-deoxy-D-glucuronate + 2 NADH + 2 H+ (R00421, EC 1.1.1.136). Catalysed by UDP-N-acetyl-D-glucosamine dehydrogenase: Cbei_4708, Cbei_4880.
(2) UDP-N-acetyl-2-amino-2-deoxy-D-glucuronate <=> UDP-2-acetamido-2-deoxy-alpha-D-ribo-hex-3-uluronate. UDP-N-acetyl-2-amino-2-deoxy-D-glucuronate + NAD+ <=> UDP-2-acetamido-2-deoxy-alpha-D-ribo-hex-3-uluronate + NADH + H+ (R10140, EC 1.1.1.335). Catalysed by UDP-N-acetyl-2-amino-2-deoxyglucuronate dehydrogenase: Cbei_4619.
(3) UDP-2-acetamido-2-deoxy-alpha-D-ribo-hex-3-uluronate <=> UDP-2-acetamido-3-amino-2,3-dideoxy-alpha-D-glucuronate. UDP-2-acetamido-2-deoxy-alpha-D-ribo-hex-3-uluronate + L-Glutamate <=> UDP-2-acetamido-3-amino-2,3-dideoxy-alpha-D-glucuronate + 2-Oxoglutarate (R10141, EC 2.6.1.98). Catalysed by UDP-2-acetamido-2-deoxy-ribo-hexuluronate aminotransferase: Cbei_2207.
(4) UDP-2-acetamido-3-amino-2,3-dideoxy-alpha-D-glucuronate <=> UDP-2,3-diacetamido-2,3-dideoxy-alpha-D-glucuronate. Acetyl-CoA + UDP-2-acetamido-3-amino-2,3-dideoxy-alpha-D-glucuronate <=> CoA + UDP-2,3-diacetamido-2,3-dideoxy-alpha-D-glucuronate (R10100, EC 2.3.1.201). Catalysed by UDP-2-acetamido-3-amino-2,3-dideoxy-glucuronate N-acetyltransferase: Cbei_4881.
(5) UDP-2,3-diacetamido-2,3-dideoxy-alpha-D-glucuronate <=> UDP-2,3-diacetamido-2,3-dideoxy-alpha-D-mannuronate (R09600, EC 5.1.3.23). Catalysed by UDP-GlcNAc3NAcA epimerase: Cbei_4627.

## Reaction sequence 25
(1) IMP <=> N6-(1,2-Dicarboxyethyl)-AMP. GTP + IMP + L-Aspartate <=> GDP + Orthophosphate + N6-(1,2-Dicarboxyethyl)-AMP (R01135, EC 6.3.4.4). Catalysed by adenylosuccinate synthase: Cbei_2082, Cbei_5074.
(2) N6-(1,2-Dicarboxyethyl)-AMP <=> AMP. N6-(1,2-Dicarboxyethyl)-AMP <=> Fumarate + AMP (R01083, EC 4.3.2.2). Catalysed by adenylosuccinate lyase: Cbei_1221.
(3) AMP <=> ADP. ATP + AMP <=> 2 ADP (R00127, EC 2.7.4.3). Catalysed by adenylate kinase: Cbei_0172.
(4) ADP <=> ATP. ATP + NDP <=> ADP + Nucleoside triphosphate (R00331, EC 2.7.4.6). Catalysed by nucleoside-diphosphate kinase: Cbei_4232.

## Reaction sequence 26
(1) Tetrahydrofolate <=> 5,10-Methylenetetrahydrofolate. 5,10-Methylenetetrahydrofolate + Glycine + H2O <=> Tetrahydrofolate + L-Serine (R00945, EC 2.1.2.1). Catalysed by glycine hydroxymethyltransferase: Cbei_1868.
(2) 5,10-Methylenetetrahydrofolate <=> 5,10-Methenyltetrahydrofolate. 5,10-Methylenetetrahydrofolate + NADP+ <=> 5,10-Methenyltetrahydrofolate + NADPH (R01220, EC 1.5.1.5). Catalysed by methylenetetrahydrofolate dehydrogenase (NADP+) / methenyltetrahydrofolate cyclohydrolase: Cbei_1702.
(3) 5,10-Methenyltetrahydrofolate <=> 10-Formyltetrahydrofolate. 5,10-Methenyltetrahydrofolate + H2O <=> 10-Formyltetrahydrofolate + H+ (R01655, EC 3.5.4.9). Catalysed by methylenetetrahydrofolate dehydrogenase (NADP+) / methenyltetrahydrofolate cyclohydrolase: Cbei_1702; methenyltetrahydrofolate cyclohydrolase: Cbei_0990.
(4) 10-Formyltetrahydrofolate <=> Tetrahydrofolate. Tetrahydrofolate + Formate + ATP <=> ADP + Orthophosphate + 10-Formyltetrahydrofolate (R00943, EC 6.3.4.3). Catalysed by formate--tetrahydrofolate ligase: Cbei_0101.

## Reaction sequence 27
(1) D-Ribulose 5-phosphate + Formaldehyde <=> D-arabino-Hex-3-ulose 6-phosphate (R05338, EC 4.1.2.43). Catalysed by 3-hexulose-6-phosphate synthase: Cbei_4647.
(2) D-arabino-Hex-3-ulose 6-phosphate <=> D-Fructose 6-phosphate (R05339, EC 5.3.1.27). Catalysed by 6-phospho-3-hexuloisomerase: Cbei_0530, Cbei_4646.
(3) D-Fructose 6-phosphate <=> D-Fructose 1,6-bisphosphate. Reaction R00756 (Cbei_4852, Cbei_0584, Cbei_0998), as in step 3 of reaction sequence 5.
(4) D-Fructose 1,6-bisphosphate <=> D-Glyceraldehyde 3-phosphate. Reaction R01068 (Cbei_3039, Cbei_1903, Cbei_4551), as in step 4 of reaction sequence 5.

## Reaction sequence 28
(1) D-Galactose <=> alpha-D-Galactose (R10619, EC 5.1.3.3). Catalysed by aldose 1-epimerase: Cbei_3518, Cbei_4465.
(2) alpha-D-Galactose <=> alpha-D-Galactose 1-phosphate. ATP + alpha-D-Galactose <=> ADP + alpha-D-Galactose 1-phosphate (R01092, EC 2.7.1.6). Catalysed by galactokinase: Cbei_4419.
(3) alpha-D-Galactose 1-phosphate + UDP-glucose <=> UDP-alpha-D-galactose + D-Glucose 1-phosphate. UDP-glucose + alpha-D-Galactose 1-phosphate <=> D-Glucose 1-phosphate + UDP-alpha-D-galactose (R00955, EC 2.7.7.12). Catalysed by UDPglucose--hexose-1-phosphate uridylyltransferase: Cbei_4421.
(4) UDP-alpha-D-galactose <=> UDP-glucose. UDP-glucose <=> UDP-alpha-D-galactose (R00291, EC 5.1.3.2). Catalysed by UDP-glucose 4-epimerase: Cbei_4420.

## Reaction sequence 29
(1) 3-Methyl-2-oxobutanoic acid + Acetyl-CoA <=> alpha-Isopropylmalate. alpha-Isopropylmalate + CoA <=> Acetyl-CoA + 3-Methyl-2-oxobutanoic acid + H2O (R01213, EC 2.3.3.13). Catalysed by 2-isopropylmalate synthase: Cbei_0213, Cbei_2175.
(2) alpha-Isopropylmalate => (2R,3S)-3-Isopropylmalate. alpha-Isopropylmalate <=> 2-Isopropylmaleate + H2O (R03968, EC 4.2.1.33). Catalysed by 3-isopropylmalate/(R)-2-methylmalate dehydratase large subunit: Cbei_0214; 3-isopropylmalate/(R)-2-methylmalate dehydratase small subunit: Cbei_0215. Then: (2R,3S)-3-Isopropylmalate <=> 2-Isopropylmaleate + H2O (R04001, EC 4.2.1.33). Catalysed by 3-isopropylmalate/(R)-2-methylmalate dehydratase large subunit: Cbei_0214; 3-isopropylmalate/(R)-2-methylmalate dehydratase small subunit: Cbei_0215.
(3) (2R,3S)-3-Isopropylmalate <=> 4-Methyl-2-oxopentanoate. (2R,3S)-3-Isopropylmalate + NAD+ <=> (2S)-2-Isopropyl-3-oxosuccinate + NADH + H+ (R04426, EC 1.1.1.85). Catalysed by 3-isopropylmalate dehydrogenase: Cbei_0216. Then: 4-Methyl-2-oxopentanoate + CO2 <=> (2S)-2-Isopropyl-3-oxosuccinate (R01652). Non-enzymatic.

## Reaction sequence 30 (genes listed for only part of it)
(1) Acetyl-CoA <=> Malonyl-CoA. ATP + Acetyl-CoA + HCO3- <=> ADP + Orthophosphate + Malonyl-CoA (R00742, EC 6.4.1.2). Catalysed by acetyl-CoA carboxylase, biotin carboxylase subunit: Cbei_1075, Cbei_2754; acetyl-CoA carboxylase carboxyl transferase subunit alpha: Cbei_1077; acetyl-CoA carboxylase carboxyl transferase subunit beta: Cbei_1076; acetyl-CoA carboxylase biotin carboxyl carrier protein: Cbei_1073, Cbei_2755.
(2) Malonyl-CoA <=> Malonyl-[acyl-carrier protein]. Malonyl-CoA + Acyl-carrier protein <=> CoA + Malonyl-[acyl-carrier protein] (R01626, EC 2.3.1.39). Catalysed by [acyl-carrier-protein] S-malonyltransferase: Cbei_0257, Cbei_1070.
(3) From the substrate of step 1: Acetyl-CoA <=> Acetyl-[acyl-carrier protein]. Reaction R01624. No gene is listed for this step.
(4) Acetyl-[acyl-carrier protein] + Malonyl-[acyl-carrier protein] <=> Acetoacetyl-[acp]. Reaction R04355 (Cbei_1072, Cbei_3989), as in step 1 of reaction sequence 1.
* Alternative to steps 3-4: Acetyl-CoA + Malonyl-[acyl-carrier protein] <=> Acetoacetyl-[acp]. Acetyl-CoA + Malonyl-[acyl-carrier protein] <=> Acetoacetyl-[acp] + CoA + CO2 (R10707, EC 2.3.1.180). Catalysed by 3-oxoacyl-[acyl-carrier-protein] synthase III: Cbei_1068, Cbei_4032.

## Reaction sequence 31
(1) D-Glucose 1-phosphate <=> dTDP-glucose. dTTP + D-Glucose 1-phosphate <=> Diphosphate + dTDP-glucose (R02328, EC 2.7.7.24). Catalysed by glucose-1-phosphate thymidylyltransferase: Cbei_2602, Cbei_4756.
(2) dTDP-glucose <=> dTDP-4-oxo-6-deoxy-D-glucose. dTDP-glucose <=> dTDP-4-oxo-6-deoxy-D-glucose + H2O (R06513, EC 4.2.1.46). Catalysed by dTDP-glucose 4,6-dehydratase: Cbei_2578, Cbei_4754.
(3) dTDP-4-oxo-6-deoxy-D-glucose <=> dTDP-4-dehydro-beta-L-rhamnose (R06514, EC 5.1.3.13). Catalysed by dTDP-4-dehydrorhamnose 3,5-epimerase: Cbei_2601, Cbei_4755.
(4) dTDP-4-dehydro-beta-L-rhamnose <=> dTDP-L-rhamnose. dTDP-L-rhamnose + NADP+ <=> dTDP-4-dehydro-beta-L-rhamnose + NADPH + H+ (R02777, EC 1.1.1.133). Catalysed by dTDP-4-dehydrorhamnose reductase: Cbei_2579, Cbei_4752.

## Reaction sequence 32 (genes listed for only part of it)
(1) D-Glucose 1-phosphate <=> UDP-glucose. UTP + D-Glucose 1-phosphate <=> Diphosphate + UDP-glucose (R00289, EC 2.7.7.9). Catalysed by UTP--glucose-1-phosphate uridylyltransferase: Cbei_1727, Cbei_4618.
(2) UDP-glucose <=> Amylose. Reaction R00292. No gene is listed for this step.
(3) From the substrate of step 1: D-Glucose 1-phosphate <=> ADP-glucose. ATP + D-Glucose 1-phosphate <=> Diphosphate + ADP-glucose (R00948, EC 2.7.7.27). Catalysed by glucose-1-phosphate adenylyltransferase: Cbei_4904, Cbei_4905.
(4) ADP-glucose <=> Amylose. ADP-glucose + Amylose <=> ADP + Amylose (R02421, EC 2.4.1.21). Catalysed by starch synthase: Cbei_4908.
(5) Amylose <=> Starch (R02110, EC 2.4.1.18). Catalysed by 1,4-alpha-glucan branching enzyme: Cbei_4909.

## Reaction sequence 33
(1) 5-(2-Hydroxyethyl)-4-methylthiazole <=> 4-Methyl-5-(2-phosphooxyethyl)thiazole. ATP + 5-(2-Hydroxyethyl)-4-methylthiazole <=> ADP + 4-Methyl-5-(2-phosphooxyethyl)thiazole (R04448, EC 2.7.1.50). Catalysed by hydroxyethylthiazole kinase: Cbei_4488.
(2) New starting compound: 4-Amino-5-hydroxymethyl-2-methylpyrimidine <=> 4-Amino-2-methyl-5-(phosphooxymethyl)pyrimidine. ATP + 4-Amino-5-hydroxymethyl-2-methylpyrimidine <=> ADP + 4-Amino-2-methyl-5-(phosphooxymethyl)pyrimidine (R03471, EC 2.7.1.49). Catalysed by hydroxymethylpyrimidine/phosphomethylpyrimidine kinase: Cbei_4490.
(3) 4-Amino-2-methyl-5-(phosphooxymethyl)pyrimidine <=> 4-Amino-5-hydroxymethyl-2-methylpyrimidine diphosphate. ATP + 4-Amino-2-methyl-5-(phosphooxymethyl)pyrimidine <=> ADP + 4-Amino-5-hydroxymethyl-2-methylpyrimidine diphosphate (R04509, EC 2.7.4.7). Catalysed by hydroxymethylpyrimidine/phosphomethylpyrimidine kinase: Cbei_4490.
(4) 4-Amino-5-hydroxymethyl-2-methylpyrimidine diphosphate + 4-Methyl-5-(2-phosphooxyethyl)thiazole <=> Thiamin monophosphate. 4-Amino-5-hydroxymethyl-2-methylpyrimidine diphosphate + 4-Methyl-5-(2-phosphooxyethyl)thiazole <=> Diphosphate + Thiamin monophosphate (R03223, EC 2.5.1.3). Catalysed by thiamine-phosphate pyrophosphorylase: Cbei_4487.

## Reaction sequence 34
(1) 3-Phospho-D-glycerate <=> 3-Phosphonooxypyruvate. 3-Phospho-D-glycerate + NAD+ <=> 3-Phosphonooxypyruvate + NADH + H+ (R01513, EC 1.1.1.95). Catalysed by D-3-phosphoglycerate dehydrogenase / 2-oxoglutarate reductase: Cbei_4927.
(2) 3-Phosphonooxypyruvate <=> O-Phospho-L-serine. O-Phospho-L-serine + 2-Oxoglutarate <=> 3-Phosphonooxypyruvate + L-Glutamate (R04173, EC 2.6.1.52). Catalysed by phosphoserine aminotransferase: Cbei_0075.
(3) O-Phospho-L-serine <=> L-Serine. O-Phospho-L-serine + H2O <=> L-Serine + Orthophosphate (R00582, EC 3.1.3.3). Catalysed by phosphoserine phosphatase: Cbei_1719.

## Reaction sequence 35
(1) Dimethylallyl diphosphate + Isopentenyl diphosphate <=> Geranyl diphosphate. Dimethylallyl diphosphate + Isopentenyl diphosphate <=> Diphosphate + Geranyl diphosphate (R01658, EC 2.5.1.1). Catalysed by geranylgeranyl diphosphate synthase, type II: Cbei_1705.
(2) Geranyl diphosphate + Isopentenyl diphosphate <=> trans,trans-Farnesyl diphosphate. Geranyl diphosphate + Isopentenyl diphosphate <=> Diphosphate + trans,trans-Farnesyl diphosphate (R02003, EC 2.5.1.10). Catalysed by geranylgeranyl diphosphate synthase, type II: Cbei_1705.
(3) trans,trans-Farnesyl diphosphate + Isopentenyl diphosphate <=> Geranylgeranyl diphosphate. trans,trans-Farnesyl diphosphate + Isopentenyl diphosphate <=> Diphosphate + Geranylgeranyl diphosphate (R02061, EC 2.5.1.29). Catalysed by geranylgeranyl diphosphate synthase, type II: Cbei_1705.

## Reaction sequence 36
(1) L-Glutamate <=> L-Glutamyl 5-phosphate. ATP + L-Glutamate <=> ADP + L-Glutamyl 5-phosphate (R00239, EC 2.7.2.11). Catalysed by glutamate 5-kinase: Cbei_0024.
(2) L-Glutamyl 5-phosphate <=> L-Glutamate 5-semialdehyde. L-Glutamate 5-semialdehyde + Orthophosphate + NADP+ <=> L-Glutamyl 5-phosphate + NADPH + H+ (R03313, EC 1.2.1.41). Catalysed by glutamate-5-semialdehyde dehydrogenase: Cbei_0025.
(3) L-Glutamate 5-semialdehyde <=> (S)-1-Pyrroline-5-carboxylate. L-Glutamate 5-semialdehyde <=> (S)-1-Pyrroline-5-carboxylate + H2O (R03314). Non-enzymatic.
(4) (S)-1-Pyrroline-5-carboxylate <=> L-Proline. L-Proline + NADP+ <=> (S)-1-Pyrroline-5-carboxylate + NADPH + H+ (R01251, EC 1.5.1.2). Catalysed by pyrroline-5-carboxylate reductase: Cbei_5077.

## Reaction sequence 37
(1) Phosphatidate <=> CDP-diacylglycerol. CTP + Phosphatidate <=> Diphosphate + CDP-diacylglycerol (R01799, EC 2.7.7.41). Catalysed by phosphatidate cytidylyltransferase: Cbei_1193.
(2) CDP-diacylglycerol <=> Phosphatidylserine. CDP-diacylglycerol + L-Serine <=> CMP + Phosphatidylserine (R01800, EC 2.7.8.8). Catalysed by CDP-diacylglycerol---serine O-phosphatidyltransferase: Cbei_0572.
(3) Phosphatidylserine <=> Phosphatidylethanolamine. Phosphatidylserine <=> Phosphatidylethanolamine + CO2 (R02055, EC 4.1.1.65). Catalysed by phosphatidylserine decarboxylase: Cbei_0018.

## Reaction sequence 38
(1) Carbamoyl phosphate + L-Ornithine <=> L-Citrulline. Carbamoyl phosphate + L-Ornithine <=> Orthophosphate + L-Citrulline (R01398, EC 2.1.3.3). Catalysed by ornithine carbamoyltransferase: Cbei_2446, Cbei_4521.
(2) L-Citrulline + L-Aspartate <=> N-(L-Arginino)succinate. ATP + L-Citrulline + L-Aspartate <=> AMP + Diphosphate + N-(L-Arginino)succinate (R01954, EC 6.3.4.5). Catalysed by argininosuccinate synthase: Cbei_4515.
(3) N-(L-Arginino)succinate <=> L-Arginine + Fumarate. N-(L-Arginino)succinate <=> Fumarate + L-Arginine (R01086, EC 4.3.2.1). Catalysed by argininosuccinate lyase: Cbei_4516.

## Reaction sequence 39
(1) Siroheme <=> 12,18-Didecarboxysiroheme. Siroheme <=> 12,18-Didecarboxysiroheme + 2 CO2 (R12000, EC 4.1.1.111). Catalysed by siroheme decarboxylase: Cbei_2009, Cbei_2010.
(2) 12,18-Didecarboxysiroheme <=> Fe-coproporphyrin III (R12001). Catalysed by Fe-coproporphyrin III synthase: Cbei_2007.
(3) Fe-coproporphyrin III <=> Heme. Fe-coproporphyrin III + 2 S-Adenosyl-L-methionine <=> Heme + 2 CO2 + 2 5'-Deoxyadenosine + 2 L-Methionine (R12002, EC 1.3.98.6). Catalysed by AdoMet-dependent heme synthase: Cbei_2008.

## Reaction sequence 40
(1) L-Serine <=> O-Acetyl-L-serine. L-Serine + Acetyl-CoA <=> O-Acetyl-L-serine + CoA (R00586, EC 2.3.1.30). Catalysed by serine O-acetyltransferase: Cbei_0247, Cbei_0578.
(2) O-Acetyl-L-serine + Hydrogen sulfide <=> L-Cysteine. O-Acetyl-L-serine + Hydrogen sulfide <=> L-Cysteine + Acetate (R00897, EC 2.5.1.47). Catalysed by cysteine synthase: Cbei_0577, Cbei_0630, Cbei_4356.

## Reaction sequence 41 (genes listed for only part of it)
(1) Putrescine <=> N-Acetylputrescine. Reaction R01156. No gene is listed for this step.
(2) N-Acetylputrescine <=> N4-Acetylaminobutanal. N-Acetylputrescine + H2O + Oxygen <=> N4-Acetylaminobutanal + Ammonia + Hydrogen peroxide (R04025, EC 1.4.3.4). Catalysed by monoamine oxidase: Cbei_2598, Cbei_4105.
(3) N4-Acetylaminobutanal <=> 4-Acetamidobutanoate. N4-Acetylaminobutanal + NAD+ + H2O <=> 4-Acetamidobutanoate + NADH + H+ (R05050, EC 1.2.1.3). Catalysed by aldehyde dehydrogenase (NAD+): Cbei_0727, Cbei_0729, Cbei_1953.
(4) 4-Acetamidobutanoate <=> 4-Aminobutanoate. Reaction R01987. No gene is listed for this step.

## Reaction sequence 42
(1) Acetyl-CoA <=> Acetyl phosphate. Acetyl-CoA + Orthophosphate <=> CoA + Acetyl phosphate (R00230, EC 2.3.1.8). Catalysed by phosphate acetyltransferase: Cbei_1164; putative phosphotransacetylase: Cbei_4047.
(2) Acetyl phosphate <=> Acetate. ATP + Acetate <=> ADP + Acetyl phosphate (R00315, EC 2.7.2.1). Catalysed by acetate kinase: Cbei_1165.

This pathway is Metabolic pathways - Clostridium beijerinckii NCIMB 8052.
KEGG pathway cbe01100
